Path2Models BMID000000142460: Butirosin and neomycin biosynthesis
Organism: Mycobacterium canettii CIPT 140060008
1 reaction and 1 gene.
The model assigns no subsystems; reactions are grouped by the KEGG pathway of their KEGG reaction, so a group may be only a fragment of its pathway. Arrows are two-way because the pipeline did not curate directions.

reaction | equation | compartment | EC | gene rule | PMID
ATP:D-glucose 6-phosphotransferase | H(+) + beta-D-glucose 6-phosphate(2-) + ADP <-> ATP + D-glucopyranose | intracellular | 2.7.1.1, 2.7.1.2 | BN44_10712 | -